One subsystem of 407148.6 (emmamglass/PATHGENN), a genome-scale metabolic model of Campylobacter jejuni subsp. jejuni 81116: 10 reactions and 18 genes.
The model file names no subsystems; reactions are grouped by the subsystem or pathway that their identifiers have in BiGG, VMH, KEGG or MetaCyc, so a group may be only a fragment of its pathway.
The model names genes by KEGG entries, such as cjj:CJJ81176_0464. These are probably homologs, not this organism's own genes.

reaction | equation | compartment | EC | gene rule | PMID
Complex_II | Succinate + Q <-> Fumarate + QH2 | cytosol | 1.3.5.1 | cjj:CJJ81176_0464 or cju:C8J_0414 or cln:UPTC3659_0419 or cje:Cj0410 or cje:Cj0408 or cju:C8J_0412 or cje:Cj0409 | -
Fumarate Hydratase | L-Malate <-> H2O + Fumarate | cytosol | 4.2.1.2 | ccv:CCV52592_0433 or cju:C8J_1282 | -
Succinate Thiokinase | ATP + CoA + Succinate <-> Succinyl-CoA + ADP + Phosphate | cytosol | 6.2.1.5 | cju:C8J_0494 or cjj:CJJ81176_0559 | -
Malate Dehydrogenase (Nad) | NAD + L-Malate <-> NADH + Oxaloacetate + H+ | cytosol | 1.1.1.299, 1.1.1.37 | cju:C8J_0493 | -
Citrate Synthase | H2O + Acetyl-CoA + Oxaloacetate -> Citrate + CoA + H+ | cytosol | 2.3.3.1, 2.3.3.16, 2.3.3.3 | cje:Cj1682c or sat:SYN_02536 | -
Aconitate Hydratase | Citrate <-> H2O + cis-Aconitate | cytosol | 4.2.1.3, 4.2.1.4 | cju:C8J_0782 | -
Aconitate Hydratase, Cytoplasmic, Putative / Citrate Hydro-Lyase/Aconitase, Putative | cis-Aconitate + H2O <-> Isocitrate | cytosol | 4.2.1.3 | cju:C8J_0782 | -
Isocitrate:Nadp+ Oxidoreductase | Isocitrate + NADP <-> NADPH + H+ + Oxalosuccinate | cytosol | 1.1.1.42 | cju:C8J_0492 | -
IDH (ambiguous) | Oxalosuccinate + H+ -> CO2 + 2-Oxoglutarate | cytosol | 1.1.1.42, 4.1.1.- | cju:C8J_0492 | -
Pyruvic Carboxylase | ATP + Pyruvate + H2CO3 -> ADP + Phosphate + Oxaloacetate + H+ | cytosol | 6.4.1.1 | cju:C8J_0870 or cje:Cj1037c | -

Subsystem: Citrate cycle (TCA cycle)